Phosphonate and phosphate metabolism in an organism or community that the file does not name
Subsystem of GCF_964240785.1 (pascalaldo/bigg_models_data), a genome-scale metabolic model of an organism or community that the file does not name. It holds 3 reactions and 4 genes.
The model file names no subsystems; reactions are grouped by the subsystem or pathway that their identifiers have in BiGG, VMH, KEGG or MetaCyc, so a group may be only a fragment of its pathway.

1. PHHL2
   Phosphonoacetaldehyde + H2O + H+ + NAD+ => NADH + Phosphonoacetate  (cytosol)
   Genes: CLOINNGCF_964240785_05945

2. PHHL
   H2O + Phosphonoacetate <=> Acetate + 3 H+ + Phosphate  (cytosol)

3. PHNO
   H2O + NAD+ + Phosphonate <=> 3 H+ + NADH + Phosphate  (cytosol)
   Genes: CLOINNGCF_964240785_03365 or CLOINNGCF_964240785_03375 or CLOINNGCF_964240785_03380

Genes: CLOINNGCF_964240785_05945, CLOINNGCF_964240785_03365, CLOINNGCF_964240785_03375, CLOINNGCF_964240785_03380